SRR9206143.asm1 (Gibbons-Lab/2021_microbiome_course_data): Terpenoid backbone biosynthesis
Organism: an organism or community that the file does not name
4 reactions and 4 genes.
The model file names no subsystems; reactions are grouped by the subsystem or pathway that their identifiers have in BiGG, VMH, KEGG or MetaCyc, so a group may be only a fragment of its pathway.

- Geranylgeranyl diphosphate + Isopentenyl diphosphate => All trans Pentaprenyl diphosphate + Diphosphate in the cytosol. Geranylgeranyltranstransferase (EC 2.5.1.81), encoded by k141_138_8 or k141_77_56.
- Isopentenyl diphosphate + All trans Pentaprenyl diphosphate => All trans Hexaprenyl diphosphate + Diphosphate in the cytosol. Trans pentaprenyltranstransferase (EC 2.5.1.-), encoded by k141_77_56.
- Hydroxymethylglutaryl CoA => Acetoacetate + Acetyl-CoA in the cytosol. Hydroxymethylglutaryl-CoA lyase (EC 4.1.3.4), encoded by k141_110_61.
- 2-C-methyl-D-erythritol 2,4-cyclodiphosphate + NADPH => 1-hydroxy-2-methyl-2-(E)-butenyl 4-diphosphate + H2O + NADP+ in the cytosol. 2C-methyl-D-erythritol 2,4 cyclodiphosphate dehydratase, encoded by k141_92_54.

Genes: k141_138_8, k141_77_56, k141_110_61, k141_92_54